Synechocystis_6803 (krotlkpt/syn-growth-fit): genome-scale metabolic model of Synechocystis sp. PCC 6803
File Synechocystis_6803.xml in the GitHub repository krotlkpt/syn-growth-fit.

The model has 920 reactions, 809 metabolites and 783 genes. Metabolites by compartment: cytosol 672, periplasm 41, extracellular space 41, thylakoid membrane 25, cytosolic membrane 16, carboxyzome 9, thylakoid 5.
The model file names no subsystems; reactions are grouped by the subsystem or pathway that their identifiers have in BiGG, VMH, KEGG or MetaCyc, so a group may be only a fragment of its pathway.

Subsystems (reactions, genes):
- Cofactor and Prosthetic Group Biosynthesis: 83, 74
- Reactions with no subsystem: 79, 105
- Cell Envelope Biosynthesis: 66, 31
- Transport: 45, 126
- Nucleotide Salvage Pathway: 41, 22
- Exchange and demand reactions: 38, 0
- Glycerophospholipid metabolism: 29, 10
- Transport, Outer Membrane Porin: 29, 11
- Fatty acid biosynthesis: 28, 13
- Arginine and proline metabolism: 23, 24
- Purine and Pyrimidine Biosynthesis: 22, 23
- Transport, Inner Membrane: 21, 36
- Tyrosine, Tryptophan, and Phenylalanine Metabolism: 18, 19
- Porphyrin and chlorophyll metabolism: 17, 22
- Inorganic Ion Transport and Metabolism: 17, 57
- Glycolysis / Gluconeogenesis: 16, 26
- Pentose phosphate pathway: 13, 15
- Alternate Carbon Metabolism: 12, 15
- Amino Acid Metabolism: 11, 11
- Cofactor and Prosthetic Group Metabolism: 11, 11
- Carotenoid biosynthesis: 11, 8
- Valine, leucine, and isoleucine metabolism: 11, 8
- Sulfolipid Biosynthesis: 10, 2
- Histidine metabolism: 10, 12
- Photosynthesis/respiration: 8, 29
- Citric Acid Cycle: 8, 8
- Nitrogen metabolism: 7, 10
- Threonine and Lysine Metabolism: 7, 8
- Lipopolysaccharide Biosynthesis / Recycling: 7, 7
- Pyrimidine metabolism: 7, 6
- Alanine, aspartate and glutamate metabolism: 6, 8
- Glyoxylate and dicarboxylate metabolism: 6, 5
- Oxidative Phosphorylation: 6, 13
- Cysteine Metabolism: 6, 8
- Glycine and Serine Metabolism: 6, 5
- Ubiquinone and other pterpenoids biosynthesis: 6, 4
- Transport: carboxyzome: 6, 0
- Biotin metabolism: 5, 7
- Folate Metabolism: 5, 7
- Amino acid metabolism: Valine, Leucine and Isoleucine biosynthesis: 5, 5
- Membrane Lipid Metabolism: 5, 9
- Pyruvate metabolism: 5, 5
- Starch and sucrose metabolism: 5, 8
- Galactolipids metabolism: 5, 1
- Amino acids and related molecules: 4, 5
- Methionine Metabolism: 4, 3
- Terpenoid backbone biosynthesis: 4, 3
- Cofactor biosynthesis: Vitamin B12: 4, 5
- Phenylalanine, tyrosine and tryptophan biosynthesis: 3, 4
- Glycine, serine and threonine metabolism: 3, 2
- Alanine and Aspartate Metabolism: 3, 3
- Thiamine metabolism: 3, 4
- Calvin cycle/Pentose phosphate pathway: 3, 4
- Nucleotide Metabolism: 3, 2
- Transport: Thylakoid Membrane: 3, 1
- Vitamin B6 metabolism: 3, 2
- Glutamate metabolism: 2, 3
- Purine metabolism: 2, 8
- Amino acid metabolism: Lysine biosynthesis: 2, 2
- Folate biosynthesis: 2, 3
- ROS Detoxification: 2, 2
- Glutathione metabolism: 2, 3
- Nucleotides: 2, 2
- Amino acid metabolism: Cysteine and Methionine metabolism: 2, 1
- Glyoxylate Metabolism: 2, 5
- Carbohydrate Metabolism: 2, 3
- Fructose and mannose metabolism: 2, 5
- Glycerolipid metabolism: 2, 2
- Glycogen and sucrose metabolism: 2, 2
- Inositol phosphate metabolism: 2, 5
- Lipoic acid metabolism: 2, 3
- Urea cycle/amino group metabolism: 2, 0
- Peptidoglycan biosynthesis: 2, 3
- Murein Recycling: 2, 2
- Methylglyoxal Metabolism: 2, 3
- Steroid biosynthesis: 2, 1
- cyanophycin metabolism: 2, 2
- Terpenoid Biosynthesis: 2, 2
- Transport, Outer Membrane: 2, 7
- Phosphoglycerolipid metabolism: 2, 1
- Amino acid metabolism: Proline and Arginine metabolism: 1, 2
- Cofactor biosynthesis: Biotin biosynthesis: 1, 1
- Cofactor biosynthesis: Folate biosynthesis: 1, 1
- Biomass and maintenance functions: 1, 0
- Inorganic polyphosphates metabolism: 1, 1
- Other: 1, 0
- Redox Metabolism: 1, 1
- formaldehyde oxidation II (glutathione-dependent): 1, 1
- Sulfur Cysteine and methionine metabolism: 1, 1
- UREA CYCLE: 1, 1
- Nucleotide sugars metabolism: 1, 3
- Lipid Metabolism: 1, 1
- Lipopolysaccharide biosynthesis: 1, 1
- enterobacterial common antigen biosynthesis: 1, 1
- poly(ribitol phosphate) wall teichoic acid biosynthesis I (B. subtilis): 1, 1
- Heme Degradation: 1, 1
- Glycolysis/Gluconeogensis/Butanoate metabolism: 1, 3
- Valine, leucine and isoleucine biosynthesis: 1, 2
- NAD Metabolism: 1, 1
- Nicotinate and nicotinamide metabolism: 1, 1
- CoA Biosynthesis: 1, 1
- Cell Wall/Membrane/Envelope Metabolism: 1, 1
- Energy Production and Conversion: 1, 2
- Photosynthesis: 1, 1
- Energy Metabolism: 1, 5
- Pyruvate metabolism/TCA Reactions: 1, 1
- Anaplerotic Reactions: 1, 1
- Photorespiration/Glyoxylate Degredation: 1, 1
- One carbon pool by folate: 1, 1
- Purine metabolism (De novo): 1, 1
- Plastoquinol biosynthesis: 1, 1
- plastoquinol-9 biosynthesis I: 1, 1
- Ubiquinone and other terpenoid-quinone biosynthesis: 1, 1
- Phylloquinone biosynthesis: 1, 3
- Tyrosine metabolism: 1, 1
- Sterol Metabolism: 1, 1
- starch degradation III: 1, 2
- PHB byosynthesis: 1, 1
- Butanoate metabolism: 1, 2
- Cofactor and Prosthetic Group Biosynthesis, Terpenoid backbone biosynthesis: 1, 1
- Cholesterol metabolism: 1, 1
- Cofactor biosynthesis: Thiamine (B1): 1, 1
- Transport, ABC system: 1, 5
- Cofactor and Prosthetic Group Biosynthesis, Porphyrin and Chlorophyll Metabolism: 1, 2
- Vitamins and Cofactor Biosynthesis: 1, 1
- Central Metabolism: 1, 2
- Carbon fixation: 1, 2
- Glutamate metabolism;Nitrogen metabolism;Arginine and proline metabolism: 1, 1
- Amino acid metabolism: Phenylalanine, Tyrosine, Tryptophan biosynthesis: 1, 1
- Galactoglycerolipid metabolism: 1, 1